A KEGG organism pathway
Organism: Paenibacillus sp. FSL H7-0357 (Prokaryotes > Bacteria > Bacilli > Paenibacillus)
Genes are placed on KEGG's reference pathway by orthology. The organism may not use every step.

Reactions
- Malonyl-CoA + Acyl-carrier protein => Malonyl-[acyl-carrier protein]. Malonyl-CoA + Acyl-carrier protein <=> CoA + Malonyl-[acyl-carrier protein] (R01626, EC 2.3.1.39). Catalysed by [acyl-carrier-protein] S-malonyltransferase: H70357_10275, H70357_16315, H70357_19050.
- Apo-[acyl-carrier protein] => Acyl-carrier protein. CoA + Apo-[acyl-carrier protein] <=> Adenosine 3',5'-bisphosphate + Acyl-carrier protein (R01625, EC 2.7.8.7). Catalysed by holo-[acyl-carrier protein] synthase: H70357_03005.

Other genes on the map
- H70357_16325: acyl carrier protein [K02078]

Compounds on the reference map, across all species
Acetyl-CoA; D-Glucose; Malonyl-CoA; Acyl-carrier protein; alpha,alpha-Trehalose; Malonyl-[acyl-carrier protein]; Long-chain acyl-CoA; Apo-[acyl-carrier protein]; Long-chain acyl-[acyl-carrier protein]; Very-long-chain acyl-CoA; Glucose monomycolate; Very-long-chain alpha-carboxyacyl-CoA; Long-chain 3-oxoacyl-[acyl-carrier protein]; Long-chain (3R)-3-hydroxyacyl-[acyl-carrier protein]; Long-chain trans-2-enoyl-[acyl-carrier protein]; Very-long-chain acyl-[acyl-carrier protein]; Very-long-chain 3-oxoacyl-[acyl-carrier protein]; Very-long-chain (3R)-3-hydroxyacyl-[acyl-carrier protein]; Very-long-chain trans-2-enoyl-[acyl-carrier protein]; Ultra-long-chain mono-unsaturated acyl-[acyl-carrier protein]; Ultra-long-chain mono-unsaturated 3-oxo-fatty acyl-[acyl-carrier protein]; Ultra-long-chain mono-unsaturated (3R)-3-hydroxyacyl-[acyl-carrier protein]; Ultra-long-chain mono-unsaturated trans-2-enoyl-[acyl-carrier protein]; Ultra-long-chain di-unsaturated acyl-[acyl-carrier protein]; Ultra-long-chain di-unsaturated 3-oxo-fatty acyl-[acyl-carrier protein]; Ultra-long-chain di-unsaturated (3R)-3-hydroxyacyl-[acyl-carrier protein]; Ultra-long-chain di-unsaturated trans-2-enoyl-[acyl-carrier protein]; Meromycolic acid; Meromycoloyl-[acp Pks13]; Trehalose mycolic-beta-ketoester; Trehalose monomycolate; Trehalose dimycolate; Mycolic acid; mAGP

Name of this pathway: Mycolic acid biosynthesis - Paenibacillus sp. FSL H7-0357
KEGG pathway paeh00074
Class: Metabolism > Lipid metabolism

Mycolic acids are alpha-alkyl, beta-hydroxy long-chain fatty acids, which are essential components of the cell walls of mycobacteria and related bacteria such as Nocardia and Rhodococcus. The structures of mycolic acids are composed of a meromycolic chain and an alpha-branch. Functional groups and carbon chain lengths vary depending on the genus, species and strain levels of bacteria. Corynebacteria also synthesize mycolic acids, called corynomycolic acids, which are shorter and less modified than mycobacterial mycolic acids. In mycobacteria, the biosynthetic pathway starts with de novo synthesis and elongation of fatty acids by FAS I and FAS II, respectively. FAS II products undergo further elongation, desaturation and modification to produce meromycolic acids, while carboxylation of very-long-chain acyl-CoA further elongated by FAS I yields carboxyacyl-CoA (alpha-branch). Mycolic beta-ketoester formed by condensation of the activated meromycolic chain and the carboxylated acyl chain, upon reduction, leads to the mature mycolate, TMM (trehalose monomycolate). Mycolyltransferase (Ag85) then catalyzes the transfer of a mycolate from TMM to the cell wall arabinogalactan and to other TMMs to form mAGP and TDM (trehalose dimycolate), respectively.

Related pathways
- Fatty acid biosynthesis; Starch and sucrose metabolism
